Pathway: Nucleotide metabolism - Priestia megaterium QM B1551
KEGG pathway bmq01232
Organism: Priestia megaterium QM B1551 (Prokaryotes > Bacteria > Bacilli > Priestia)
Genes are placed on KEGG's reference pathway by orthology. The organism may not use every step.
Class: Pathway map

[Deoxyribonucleotide biosynthesis, ADP/GDP/CDP/UDP => dATP/dGTP/dCTP/dUTP (module M00053, complete in this genome)]
1) ADP => dADP. dADP + Thioredoxin disulfide + H2O <=> Thioredoxin + ADP (R02017, EC 1.17.4.1). Catalysed by ribonucleoside-diphosphate reductase alpha chain: nrdE (BMQ_4886); ribonucleoside-diphosphate reductase beta chain: nrdF (BMQ_4885).
2) dADP <=> dATP. ATP + dADP <=> ADP + dATP (R01137, EC 2.7.4.6). Catalysed by nucleoside-diphosphate kinase: ndk (BMQ_4327).
3) New starting compound: GDP => dGDP. dGDP + Thioredoxin disulfide + H2O <=> GDP + Thioredoxin (R02019, EC 1.17.4.1). Catalysed by ribonucleoside-diphosphate reductase alpha chain: nrdE; ribonucleoside-diphosphate reductase beta chain: nrdF.
4) dGDP <=> dGTP. ATP + dGDP <=> ADP + dGTP (R01857, EC 2.7.4.6). Catalysed by nucleoside-diphosphate kinase: ndk.
5) New starting compound: CDP => dCDP. dCDP + Thioredoxin disulfide + H2O <=> Thioredoxin + CDP (R02024, EC 1.17.4.1). Catalysed by ribonucleoside-diphosphate reductase alpha chain: nrdE; ribonucleoside-diphosphate reductase beta chain: nrdF.
6) dCDP <=> dCTP. ATP + dCDP <=> ADP + dCTP (R02326, EC 2.7.4.6). Catalysed by nucleoside-diphosphate kinase: ndk.
7) New starting compound: UDP <=> dUDP. dUDP + Thioredoxin disulfide + H2O <=> Thioredoxin + UDP (R02018, EC 1.17.4.1). Catalysed by ribonucleoside-diphosphate reductase alpha chain: nrdE; ribonucleoside-diphosphate reductase beta chain: nrdF.
8) dUDP <=> dUTP. ATP + dUDP <=> ADP + dUTP (R02331, EC 2.7.4.6). Catalysed by nucleoside-diphosphate kinase: ndk.

[Guanine ribonucleotide biosynthesis, IMP => GDP,GTP (module M00050, complete in this genome)]
1) IMP => Xanthosine 5'-phosphate. IMP + NAD+ + H2O <=> Xanthosine 5'-phosphate + NADH + H+ (R01130, EC 1.1.1.205). Catalysed by IMP dehydrogenase: guaB (BMQ_0013).
2) Xanthosine 5'-phosphate => GMP. ATP + Xanthosine 5'-phosphate + Ammonia <=> AMP + Diphosphate + GMP (R01230, EC 6.3.5.2). Catalysed by GMP synthase (glutamine-hydrolysing): BMQ_0271. Alternatively: ATP + Xanthosine 5'-phosphate + L-Glutamine + H2O <=> AMP + Diphosphate + GMP + L-Glutamate (R01231, EC 6.3.5.2). Catalysed by GMP synthase (glutamine-hydrolysing): BMQ_0271.
3) GMP <=> GDP. ATP + GMP <=> ADP + GDP (R00332, EC 2.7.4.8). Catalysed by guanylate kinase: gmk (BMQ_4244).
4) GDP <=> GTP. ATP + GDP <=> ADP + GTP (R00330, EC 2.7.4.6). Catalysed by nucleoside-diphosphate kinase: ndk.

[Pyrimidine ribonucleotide biosynthesis, UMP => UDP/UTP,CDP/CTP (module M00052, complete in this genome)]
1) UMP <=> UDP. ATP + UMP <=> ADP + UDP (R00158, EC 2.7.4.22). Catalysed by uridylate kinase: pyrH (BMQ_4163).
2) UDP <=> UTP. ATP + UDP <=> ADP + UTP (R00156, EC 2.7.4.6). Catalysed by nucleoside-diphosphate kinase: ndk.
3) UTP => CTP. ATP + UTP + Ammonia <=> ADP + Orthophosphate + CTP (R00571, EC 6.3.4.2). Catalysed by CTP synthase: pyrG (BMQ_5178). Alternatively: ATP + UTP + L-Glutamine + H2O <=> ADP + Orthophosphate + CTP + L-Glutamate (R00573, EC 6.3.4.2). Catalysed by CTP synthase: pyrG.
4) CTP <=> CDP. ATP + CDP <=> ADP + CTP (R00570, EC 2.7.4.6). Catalysed by nucleoside-diphosphate kinase: ndk.

[Adenine ribonucleotide biosynthesis, IMP => ADP,ATP (module M00049, complete in this genome)]
1) IMP => N6-(1,2-Dicarboxyethyl)-AMP. GTP + IMP + L-Aspartate <=> GDP + Orthophosphate + N6-(1,2-Dicarboxyethyl)-AMP (R01135, EC 6.3.4.4). Catalysed by adenylosuccinate synthase: purA (BMQ_5262).
2) N6-(1,2-Dicarboxyethyl)-AMP => AMP. N6-(1,2-Dicarboxyethyl)-AMP <=> Fumarate + AMP (R01083, EC 4.3.2.2). Catalysed by adenylosuccinate lyase: purB (BMQ_0279).
3) AMP <=> ADP. ATP + AMP <=> 2 ADP (R00127, EC 2.7.4.3). Catalysed by adenylate kinase: adk (BMQ_0159).
4) ADP <=> ATP. ATP + NDP <=> ADP + Nucleoside triphosphate (R00331, EC 2.7.4.6). Catalysed by nucleoside-diphosphate kinase: ndk.

[Pyrimidine deoxyribonucleotide biosynthesis, UDP => dTTP (module M00938, partly present)]
1) UDP <=> dUDP. Reaction R02018 (nrdE, nrdF), as in step 7 of module M00053.
2) dUDP <=> dUTP. Reaction R02331 (ndk), as in step 8 of module M00053.
3) dUTP => dUMP. Reaction R02100. No gene is listed for this step.
4) dUMP => dTMP. dUMP + 5,10-Methylenetetrahydrofolate <=> Dihydrofolate + dTMP (R02101, EC 2.1.1.45). Catalysed by thymidylate synthase: thyA (BMQ_4060).
5) dTMP => dTDP. ATP + dTMP <=> ADP + dTDP (R02094, EC 2.7.4.9). Catalysed by dTMP kinase: tmk (BMQ_0048).
6) dTDP <=> dTTP. ATP + dTDP <=> ADP + dTTP (R02093, EC 2.7.4.6). Catalysed by nucleoside-diphosphate kinase: ndk.

[Adenine ribonucleotide degradation, AMP => Urate (module M00958, partly present)]
1) AMP => IMP. Reaction R00181. No gene is listed for this step.
2) IMP => Inosine. IMP + H2O <=> Inosine + Orthophosphate (R01126, EC 3.1.3.5). Catalysed by 5'-nucleotidase: BMQ_3994; 2',3'-cyclic-nucleotide 2'-phosphodiesterase / 3'-nucleotidase / 5'-nucleotidase: yfkN (BMQ_2701).
3) From the substrate of step 1: AMP => Adenosine. AMP + H2O <=> Adenosine + Orthophosphate (R00183, EC 3.1.3.5). Catalysed by 5'-nucleotidase: BMQ_3994; 2',3'-cyclic-nucleotide 2'-phosphodiesterase / 3'-nucleotidase / 5'-nucleotidase: yfkN.
4) Adenosine => Inosine. Adenosine + H2O <=> Inosine + Ammonia (R01560, EC 3.5.4.4). Catalysed by purine-nucleoside/S-methyl-5'-thioadenosine phosphorylase / adenosine deaminase: BMQ_4267.
5) Inosine <=> Hypoxanthine. Inosine + Orthophosphate <=> Hypoxanthine + alpha-D-Ribose 1-phosphate (R01863, EC 2.4.2.1). Catalysed by purine-nucleoside phosphorylase: pupG (BMQ_4395); purine-nucleoside phosphorylase: deoD (BMQ_4025); purine-nucleoside/S-methyl-5'-thioadenosine phosphorylase / adenosine deaminase: BMQ_4267.
6) Hypoxanthine => Xanthine. Reaction R01768 or R01769. No gene is listed for this step.
7) Xanthine => Urate. Reaction R02103 or R02107. No gene is listed for this step.

[Guanine ribonucleotide degradation, GMP => Urate (module M00959, partly present)]
1) GMP => Guanosine. GMP + H2O <=> Guanosine + Orthophosphate (R01227, EC 3.1.3.5). Catalysed by 5'-nucleotidase: BMQ_3994; 2',3'-cyclic-nucleotide 2'-phosphodiesterase / 3'-nucleotidase / 5'-nucleotidase: yfkN.
2) Guanosine <=> Guanine. Guanosine + Orthophosphate <=> Guanine + alpha-D-Ribose 1-phosphate (R02147, EC 2.4.2.1). Catalysed by purine-nucleoside phosphorylase: pupG; purine-nucleoside phosphorylase: deoD; purine-nucleoside/S-methyl-5'-thioadenosine phosphorylase / adenosine deaminase: BMQ_4267.
3) Guanine => Xanthine. Reaction R01676. No gene is listed for this step.
4) Xanthine => Urate. Reaction R02103 or R02107. No gene is listed for this step.

[Further reactions]
Adenine <=> AMP. AMP + Diphosphate <=> Adenine + 5-Phospho-alpha-D-ribose 1-diphosphate (R00190, EC 2.4.2.7). Catalysed by adenine phosphoribosyltransferase: apt (BMQ_4632).
Adenine => Hypoxanthine. Adenine + H2O <=> Hypoxanthine + Ammonia (R01244, EC 3.5.4.2). Catalysed by adenine deaminase: BMQ_0290, ade (BMQ_0369).
Hypoxanthine => IMP. IMP + Diphosphate <=> Hypoxanthine + 5-Phospho-alpha-D-ribose 1-diphosphate (R01132, EC 2.4.2.8). Catalysed by hypoxanthine phosphoribosyltransferase: hpt (BMQ_0090).
Deoxyguanosine => dGMP. ATP + Deoxyguanosine <=> ADP + dGMP (R01967, EC 2.7.1.113). Catalysed by deoxyguanosine kinase: dgk (BMQ_0020).
dGMP => Deoxyguanosine. dGMP + H2O <=> Deoxyguanosine + Orthophosphate (R01968, EC 3.1.3.5). Catalysed by 5'-nucleotidase: BMQ_3994; 2',3'-cyclic-nucleotide 2'-phosphodiesterase / 3'-nucleotidase / 5'-nucleotidase: yfkN.
Deoxyguanosine <=> Guanine. Deoxyguanosine + Orthophosphate <=> Guanine + 2-Deoxy-D-ribose 1-phosphate (R01969, EC 2.4.2.1). Catalysed by purine-nucleoside phosphorylase: pupG; purine-nucleoside phosphorylase: deoD.
Guanine => GMP. GMP + Diphosphate <=> Guanine + 5-Phospho-alpha-D-ribose 1-diphosphate (R01229, EC 2.4.2.22, 2.4.2.8). Catalysed by hypoxanthine phosphoribosyltransferase: hpt; xanthine phosphoribosyltransferase: xpt (BMQ_1450).
dGMP <=> dGDP. ATP + dGMP <=> ADP + dGDP (R02090, EC 2.7.4.8). Catalysed by guanylate kinase: gmk.
Cytosine => Uracil. Cytosine + H2O <=> Uracil + Ammonia (R00974, EC 3.5.4.1). Catalysed by cytosine/creatinine deaminase: BMQ_0980.
Uracil => UMP. UMP + Diphosphate <=> Uracil + 5-Phospho-alpha-D-ribose 1-diphosphate (R00966, EC 2.4.2.9). Catalysed by uracil phosphoribosyltransferase: upp (BMQ_5159); pyrimidine operon attenuation protein / uracil phosphoribosyltransferase: pyrR (BMQ_4257).
UMP => Uridine. UMP + H2O <=> Uridine + Orthophosphate (R00963, EC 3.1.3.5). Catalysed by 5'-nucleotidase: BMQ_3994; 2',3'-cyclic-nucleotide 2'-phosphodiesterase / 3'-nucleotidase / 5'-nucleotidase: yfkN.
Uridine => UMP. ATP + Uridine <=> ADP + UMP (R00964, EC 2.7.1.48). Catalysed by uridine kinase: udk (BMQ_4603).
Uridine => UMP. GTP + Uridine <=> GDP + UMP (R00968, EC 2.7.1.48). Catalysed by uridine kinase: udk.
Uridine <=> Uracil. Uridine + Orthophosphate <=> Uracil + alpha-D-Ribose 1-phosphate (R01876, EC 2.4.2.2). Catalysed by pyrimidine-nucleoside phosphorylase: BMQ_2780.
CMP => Cytidine. CMP + H2O <=> Cytidine + Orthophosphate (R00511, EC 3.1.3.5). Catalysed by 5'-nucleotidase: BMQ_3994; 2',3'-cyclic-nucleotide 2'-phosphodiesterase / 3'-nucleotidase / 5'-nucleotidase: yfkN.
Cytidine => CMP. ATP + Cytidine <=> ADP + CMP (R00513, EC 2.7.1.48). Catalysed by uridine kinase: udk.
CMP <=> CDP. ATP + CMP <=> ADP + CDP (R00512, EC 2.7.4.25). Catalysed by CMP/dCMP kinase: cmk (BMQ_4346).
Cytidine => CMP. GTP + Cytidine <=> GDP + CMP (R00517, EC 2.7.1.48). Catalysed by uridine kinase: udk.
Cytidine => Uridine. Cytidine + H2O <=> Uridine + Ammonia (R01878, EC 3.5.4.5). Catalysed by cytidine deaminase: cdd (BMQ_2778), cdd (BMQ_4549).
Cytidine <=> Cytosine. Cytidine + Orthophosphate <=> Cytosine + alpha-D-Ribose 1-phosphate (R02296, EC 2.4.2.2). Catalysed by pyrimidine-nucleoside phosphorylase: BMQ_2780.
dCMP => dUMP. dCMP + H2O <=> dUMP + Ammonia (R01663, EC 3.5.4.12). Catalysed by dCMP deaminase: comEB (BMQ_4576).
dUMP => dUDP. ATP + dUMP <=> ADP + dUDP (R02098, EC 2.7.4.9). Catalysed by dTMP kinase: tmk.
dUMP => Deoxyuridine. dUMP + H2O <=> Deoxyuridine + Orthophosphate (R02102, EC 3.1.3.5). Catalysed by 5'-nucleotidase: BMQ_3994; 2',3'-cyclic-nucleotide 2'-phosphodiesterase / 3'-nucleotidase / 5'-nucleotidase: yfkN.
Deoxyuridine => dUMP. ATP + Deoxyuridine <=> ADP + dUMP (R02099, EC 2.7.1.21). Catalysed by thymidine kinase: tdk (BMQ_5170).
dCMP => Deoxycytidine. dCMP + H2O <=> Deoxycytidine + Orthophosphate (R01664, EC 3.1.3.5). Catalysed by 5'-nucleotidase: BMQ_3994; 2',3'-cyclic-nucleotide 2'-phosphodiesterase / 3'-nucleotidase / 5'-nucleotidase: yfkN.
Deoxycytidine => dCMP. ATP + Deoxycytidine <=> ADP + dCMP (R01666, EC 2.7.1.74). Catalysed by deoxyadenosine/deoxycytidine kinase: dck (BMQ_0019).
dCMP <=> dCDP. ATP + dCMP <=> ADP + dCDP (R01665, EC 2.7.4.25). Catalysed by CMP/dCMP kinase: cmk.
Deoxycytidine => Deoxyuridine. Deoxycytidine + H2O <=> Deoxyuridine + Ammonia (R02485, EC 3.5.4.5). Catalysed by cytidine deaminase: cdd.
dTMP => Thymidine. dTMP + H2O <=> Thymidine + Orthophosphate (R01569, EC 3.1.3.5). Catalysed by 5'-nucleotidase: BMQ_3994; 2',3'-cyclic-nucleotide 2'-phosphodiesterase / 3'-nucleotidase / 5'-nucleotidase: yfkN.
Thymidine => dTMP. ATP + Thymidine <=> ADP + dTMP (R01567, EC 2.7.1.21). Catalysed by thymidine kinase: tdk.
Thymidine <=> Thymine. Thymidine + Orthophosphate <=> Thymine + 2-Deoxy-D-ribose 1-phosphate (R01570, EC 2.4.2.2). Catalysed by pyrimidine-nucleoside phosphorylase: BMQ_2780.
dTTP => dTMP. dTTP + H2O <=> dTMP + Diphosphate (R11323, EC 3.6.1.-). Catalysed by nucleoside triphosphate pyrophosphatase: maf (BMQ_4671).
Adenosine <=> Adenine. Adenosine + Orthophosphate <=> Adenine + alpha-D-Ribose 1-phosphate (R01561, EC 2.4.2.1). Catalysed by purine-nucleoside phosphorylase: pupG; purine-nucleoside phosphorylase: deoD; purine-nucleoside/S-methyl-5'-thioadenosine phosphorylase / adenosine deaminase: BMQ_4267.
Xanthine => Xanthosine 5'-phosphate. Xanthosine 5'-phosphate + Diphosphate <=> Xanthine + 5-Phospho-alpha-D-ribose 1-diphosphate (R02142, EC 2.4.2.22, 2.4.2.8). Catalysed by hypoxanthine phosphoribosyltransferase: hpt; xanthine phosphoribosyltransferase: xpt.
Xanthosine 5'-phosphate => Xanthosine. Xanthosine 5'-phosphate + H2O <=> Xanthosine + Orthophosphate (R02719, EC 3.1.3.5). Catalysed by 5'-nucleotidase: BMQ_3994; 2',3'-cyclic-nucleotide 2'-phosphodiesterase / 3'-nucleotidase / 5'-nucleotidase: yfkN.
Xanthosine <=> Xanthine. Xanthosine + Orthophosphate <=> Xanthine + alpha-D-Ribose 1-phosphate (R02297, EC 2.4.2.1). Catalysed by purine-nucleoside phosphorylase: pupG; purine-nucleoside phosphorylase: deoD.
UTP => UMP. UTP + H2O <=> UMP + Diphosphate (R00662, EC 3.6.1.-). Catalysed by nucleoside triphosphate pyrophosphatase: maf.
CTP => CMP. CTP + H2O <=> CMP + Diphosphate (R00515, EC 3.6.1.-). Catalysed by nucleoside triphosphate pyrophosphatase: maf.
XTP => Xanthosine 5'-phosphate. XTP + H2O <=> Xanthosine 5'-phosphate + Diphosphate (R02720, EC 3.6.1.66). Catalysed by XTP/dITP diphosphohydrolase: rdgB (BMQ_4703).
dIDP <=> dITP. ATP + dIDP <=> ADP + dITP (R03530, EC 2.7.4.6). Catalysed by nucleoside-diphosphate kinase: ndk.
dITP => 2'-Deoxyinosine 5'-phosphate. dITP + H2O <=> 2'-Deoxyinosine 5'-phosphate + Diphosphate (R03531, EC 3.6.1.66). Catalysed by XTP/dITP diphosphohydrolase: rdgB.
2'-Deoxyinosine 5'-phosphate => Deoxyinosine. 2'-Deoxyinosine 5'-phosphate + H2O <=> Deoxyinosine + Orthophosphate (R12958, EC 3.1.3.5). Catalysed by 5'-nucleotidase: BMQ_3994; 2',3'-cyclic-nucleotide 2'-phosphodiesterase / 3'-nucleotidase / 5'-nucleotidase: yfkN.
Deoxyinosine <=> Hypoxanthine. Deoxyinosine + Orthophosphate <=> Hypoxanthine + 2-Deoxy-D-ribose 1-phosphate (R02748, EC 2.4.2.1). Catalysed by purine-nucleoside phosphorylase: pupG; purine-nucleoside phosphorylase: deoD.
XTP => XDP. XTP + H2O <=> XDP + Orthophosphate (R12589, EC 3.6.1.73). Catalysed by inosine/xanthosine triphosphatase: BMQ_4830.
ITP => IDP. ITP + H2O <=> IDP + Orthophosphate (R00719, EC 3.6.1.73). Catalysed by inosine/xanthosine triphosphatase: BMQ_4830.
IDP <=> ITP. ATP + IDP <=> ADP + ITP (R00722, EC 2.7.4.6). Catalysed by nucleoside-diphosphate kinase: ndk.
dAMP <=> dADP. ATP + dAMP <=> ADP + dADP (R01547, EC 2.7.4.3). Catalysed by adenylate kinase: adk.
dAMP => Deoxyadenosine. dAMP + H2O <=> Deoxyadenosine + Orthophosphate (R02088, EC 3.1.3.5). Catalysed by 5'-nucleotidase: BMQ_3994; 2',3'-cyclic-nucleotide 2'-phosphodiesterase / 3'-nucleotidase / 5'-nucleotidase: yfkN.
Deoxyadenosine => dAMP. ATP + Deoxyadenosine <=> ADP + dAMP (R02089, EC 2.7.1.76). Catalysed by deoxyadenosine/deoxycytidine kinase: dck.
Deoxyadenosine <=> Adenine. Deoxyadenosine + Orthophosphate <=> Adenine + 2-Deoxy-D-ribose 1-phosphate (R02557, EC 2.4.2.1). Catalysed by purine-nucleoside phosphorylase: pupG; purine-nucleoside phosphorylase: deoD.

[Modules complete in this genome]
Adenine ribonucleotide biosynthesis, IMP => ADP,ATP (M00049)
Guanine ribonucleotide biosynthesis, IMP => GDP,GTP (M00050)
Pyrimidine ribonucleotide biosynthesis, UMP => UDP/UTP,CDP/CTP (M00052)
Deoxyribonucleotide biosynthesis, ADP/GDP/CDP/UDP => dATP/dGTP/dCTP/dUTP (M00053)
